Generic genome-scale metabolic model of Homo sapiens (QuantitativeBiology/ai-hackathon-humangem): N-glycan metabolism
Organism: Homo sapiens
95 reactions and 69 genes.

reaction | equation | compartment | EC | gene rule | PMID
Alpha-Mannosidase | (alpha-D-mannosyl)2-beta-D-mannosyl-N-acetylglucosamine + 2 H2O → beta-1,4-mannose-N-acetylglucosamine + 2 mannose | cytosol | 3.2.1.24 | MAN2C1 | -
Endo-Beta-N-Acetylglucosaminidase | de-Fuc form of PA6 (wo peptide linkage) + H2O → de-Fuc, GlcNAc removed PA6 (wo peptide linkage) + N-acetylglucosamine | cytosol | 3.2.1.96 | ENGASE | 12114544
Sialidase | de-Fuc, GlcNAc removed PA6 (wo peptide linkage) + 2 H2O → l2n2m2mn + 2 N-acetylneuraminate | cytosol | 3.2.1.18 | NEU2 or NEU4 | 10191093
Endo-Beta-N-Acetylglucosaminidase | H2O + n2m2nm → n2m2nmn + N-acetylglucosamine | cytosol | 3.2.1.96 | ENGASE | 12114544
Endomannosidase (Glc1Man-Producing), Golgi Apparatus | (alpha-D-Glucosyl)-(alpha-D-mannosyl)8-beta-D-mannosyl-diacetylchitobiosyl-L-asparagine (protein) + H2O → (alpha-D-mannosyl)7-beta-D-mannosyl-diacetylchitobiosyl-L-asparagine, isoform A (protein) + Glucose-1,3-Mannose Oligosaccharide | Golgi apparatus | - | - | 11007802, 12770767
mannosyl-oligosaccharide 1,2-alpha-mannosidase | (alpha-D-mannosyl)7-beta-D-mannosyl-diacetylchitobiosyl-L-asparagine, isoform A (protein) + H2O → (alpha-D-mannosyl)6-beta-D-mannosyl-diacetylchitobiosyl-L-asparagine (protein) (A) + mannose | Golgi apparatus | 3.2.1.113 | MAN1A1 or MAN1C1 or MAN1B1 or MAN1A2 | -
mannosyl-oligosaccharide 1,2-alpha-mannosidase | (alpha-D-mannosyl)6-beta-D-mannosyl-diacetylchitobiosyl-L-asparagine (protein) (A) + H2O → (alpha-D-mannosyl)5-beta-D-mannosyl-diacetylchitobiosyl-L-asparagine (protein) (C) + mannose | Golgi apparatus | 3.2.1.113 | MAN1A1 or MAN1C1 or MAN1B1 or MAN1A2 | -
mannosyl-oligosaccharide 1,2-alpha-mannosidase | (alpha-D-mannosyl)5-beta-D-mannosyl-diacetylchitobiosyl-L-asparagine (protein) (C) + H2O → (alpha-D-mannosyl)4-beta-D-mannosyl-diacetylchitobiosyl-L-asparagine (protein) + mannose | Golgi apparatus | 3.2.1.113 | MAN1A1 or MAN1C1 or MAN1B1 or MAN1A2 | -
alpha-1,3-mannosyl-glycoprotein 2-beta-N-acetylglucosaminyltransferase | (alpha-D-mannosyl)4-beta-D-mannosyl-diacetylchitobiosyl-L-asparagine (protein) + UDP-N-acetylglucosamine → H+ + nm4masn + UDP | Golgi apparatus | 2.4.1.101 | MGAT1 | -
mannosyl-oligosaccharide 1,3-1,6-alpha-mannosidase (nm4masn) | 2 H2O + nm4masn → 2 mannose + nm2masn | Golgi apparatus | 3.2.1.114 | MAN2A1 or MAN2A2 | -
alpha-1,6-mannosyl-glycoprotein 2-beta-N-acetylglucosaminyltransferase (nm2masn) | nm2masn + UDP-N-acetylglucosamine → H+ + n2m2masn + UDP | Golgi apparatus | 2.4.1.143 | MGAT2 | -
beta-1,4-mannosyl-glycoprotein 4-beta-N-acetylglucosaminyltransferase (n2m2masn) | n2m2masn + UDP-N-acetylglucosamine → H+ + n2m2nmasn + UDP | Golgi apparatus | 2.4.1.144 | MGAT3 | -
n2m2masn to G00020 conversion | n2m2masn + UDP-N-acetylglucosamine → G00020 + H+ + UDP | Golgi apparatus | 2.4.1.145 | MGAT4A or MGAT4B or MGAT4C | -
alpha-1,6-mannosylglycoprotein 6-beta-N-acetylglucosaminyltransferase (G00020) | G00020 + UDP-N-acetylglucosamine → G00021 + H+ + UDP | Golgi apparatus | 2.4.1.155 | MGAT5 | -
MGAT4 (G00021) | G00021 + UDP-N-acetylglucosamine → G00022 + H+ + UDP | Golgi apparatus | 2.4.1.201 | MGAT4C | 10570912
fucosyltransferase (GDP-L-fucose) | GDP-L-fucose + n2m2masn → fn2m2masn + GDP + H+ | Golgi apparatus | 2.4.1.68 | FUT8 | -
beta-N-acetylglucosaminylglycopeptide beta-1,4-galactosyltransferase (fn2m2masn) | fn2m2masn + 2 UDP-galactose → 2 H+ + l2fn2m2masn + 2 UDP | Golgi apparatus | 2.4.1.38 | B4GALT1 or B4GALT2 or B4GALT5 or B4GALT3 | -
beta-galactoside alpha-(2,6)-sialyltransferase (CMP-N-acetylneuraminate) | 2 CMP-N-acetylneuraminate + l2fn2m2masn → 2 CMP + 2 H+ + PA6 | Golgi apparatus | 2.4.3.1 | ST6GAL1 or ST6GAL2 | -
n2m2masn to n3m2masn conversion | n2m2masn + UDP-N-acetylglucosamine → H+ + n3m2masn + UDP | Golgi apparatus | 2.4.1.145 | MGAT4A or MGAT4B or MGAT4C | -
alpha-1,6-mannosylglycoprotein 6-beta-N-acetylglucosaminyltransferase (n3m2masn) | n3m2masn + UDP-N-acetylglucosamine → H+ + n4m2masn + UDP | Golgi apparatus | 2.4.1.155 | MGAT5 | -
n4m2masn to n5m2masn conversion | n4m2masn + UDP-N-acetylglucosamine → H+ + n5m2masn + UDP | Golgi apparatus | - | - | -
mannosyl-oligosaccharide 1,2-alpha-mannosidase | (alpha-D-mannosyl)7-beta-D-mannosyl-diacetylchitobiosyl-L-asparagine, isoform A (protein) + H2O → (alpha-D-mannosyl)6-beta-D-mannosyl-diacetylchitobiosyl-L-asparagine (protein) (C) + mannose | Golgi apparatus | 3.2.1.113 | MAN1A1 or MAN1C1 or MAN1B1 or MAN1A2 | -
mannosyl-oligosaccharide 1,2-alpha-mannosidase | (alpha-D-mannosyl)6-beta-D-mannosyl-diacetylchitobiosyl-L-asparagine (protein) (C) + H2O → (alpha-D-mannosyl)5-beta-D-mannosyl-diacetylchitobiosyl-L-asparagine (protein) (C) + mannose | Golgi apparatus | 3.2.1.113 | MAN1A1 or MAN1C1 or MAN1B1 or MAN1A2 | -
Endomannosidase (Glc2Man-Producing), Golgi Apparatus | (alpha-D-Glucosyl)2-(alpha-D-mannosyl)8-beta-D-mannosyl-diacetylchitobiosyl-L-asparagine (protein) + H2O → (alpha-D-mannosyl)7-beta-D-mannosyl-diacetylchitobiosyl-L-asparagine, isoform A (protein) + (2)[Glucose-1,3]-Mannose Oligosaccharide | Golgi apparatus | 3.2.1.96 | - | 11007802, 12770767
Endomannosidase (Glc3Man-Producing), Golgi Apparatus | (alpha-D-Glucosyl)3-(alpha-D-mannosyl)8-beta-D-mannosyl-diacetylchitobiosyl-L-asparagine (protein) + H2O → (alpha-D-mannosyl)7-beta-D-mannosyl-diacetylchitobiosyl-L-asparagine, isoform A (protein) + Glucose-1,2-(2)[Glucose-1,3]-Mannose Oligosaccharide | Golgi apparatus | 3.2.1.96 | - | 11007802, 12770767
Endomannosidase (M6Masnc-Producing), Golgi Apparatus | glucosyl-(alpha-D-mannosyl)7-beta-D-mannosyl-diacetylchitobiosyl-L-asparagine, isoform C (protein) + H2O → (alpha-D-mannosyl)6-beta-D-mannosyl-diacetylchitobiosyl-L-asparagine (protein) (C) + Glucose-1,3-Mannose Oligosaccharide | Golgi apparatus | 3.2.1.96 | - | 11007802
Endomannosidase (M6Masnb2-Producing), Golgi Apparatus | glucosyl-(alpha-D-mannosyl)7-beta-D-mannosyl-diacetylchitobiosyl-L-asparagine, isoform B (protein) + H2O → (alpha-D-mannosyl)6-beta-D-mannosyl-diacetylchitobiosyl-L-asparagine (protein) (B2) + Glucose-1,3-Mannose Oligosaccharide | Golgi apparatus | 3.2.1.96 | - | -
mannosyl-oligosaccharide 1,2-alpha-mannosidase | (alpha-D-mannosyl)6-beta-D-mannosyl-diacetylchitobiosyl-L-asparagine (protein) (B2) + H2O → (alpha-D-mannosyl)5-beta-D-mannosyl-diacetylchitobiosyl-L-asparagine (protein) (B1) + mannose | Golgi apparatus | 3.2.1.113 | MAN1A1 or MAN1C1 or MAN1B1 or MAN1A2 | -
mannosyl-oligosaccharide 1,2-alpha-mannosidase | (alpha-D-mannosyl)5-beta-D-mannosyl-diacetylchitobiosyl-L-asparagine (protein) (B1) + H2O → (alpha-D-mannosyl)4-beta-D-mannosyl-diacetylchitobiosyl-L-asparagine (protein) + mannose | Golgi apparatus | 3.2.1.113 | MAN1A1 or MAN1C1 or MAN1B1 or MAN1A2 | -
mannosyl-oligosaccharide 1,2-alpha-mannosidase | (alpha-D-mannosyl)6-beta-D-mannosyl-diacetylchitobiosyl-L-asparagine (protein) (B2) + H2O → (alpha-D-mannosyl)5-beta-D-mannosyl-diacetylchitobiosyl-L-asparagine (protein) (B2) + mannose | Golgi apparatus | 3.2.1.113 | MAN1A1 or MAN1C1 or MAN1B1 or MAN1A2 | -
mannosyl-oligosaccharide 1,2-alpha-mannosidase | (alpha-D-mannosyl)5-beta-D-mannosyl-diacetylchitobiosyl-L-asparagine (protein) (B2) + H2O → (alpha-D-mannosyl)4-beta-D-mannosyl-diacetylchitobiosyl-L-asparagine (protein) + mannose | Golgi apparatus | 3.2.1.113 | MAN1A1 or MAN1C1 or MAN1B1 or MAN1A2 | -
Endomannosidase (M5Masnb1-Producing), Golgi Apparatus | glucosyl-(alpha-D-mannosyl)6-beta-D-mannosyl-diacetylchitobiosyl-L-asparagine (protein) + H2O → (alpha-D-mannosyl)5-beta-D-mannosyl-diacetylchitobiosyl-L-asparagine (protein) (B1) + Glucose-1,3-Mannose Oligosaccharide | Golgi apparatus | 3.2.1.96 | - | -
(2E,6E)-farnesyl diphosphate synthase (dimethylallyl-PP) | dimethylallyl-PP + farnesyl-PP → PPi + trans,trans,cis-geranyl-geranyl-pp | cytosol | 2.5.1.10 | GGPS1 or FDPS | 9741684, 9054372
dehydrodolichyl diphosphate synthase subunit (isopentenyl-pPP) | 16 isopentenyl-pPP + trans,trans,cis-geranyl-geranyl-pp → dehydrodolichol-diphosphate + 16 PPi | cytosol | 2.5.1.87 | DHDDS | -
dehydrodolichol-diphosphate hydrolysis | dehydrodolichol-diphosphate + H2O → dehydrodolichol-phosphate + H+ + Pi | cytosol | - | - | -
dehydrodolichol-phosphate hydrolysis | dehydrodolichol-phosphate + H2O → dehydrodolichol + Pi | cytosol | - | - | -
dehydrodolichol reduction | dehydrodolichol + H+ + NADPH → dolichol + NADP+ | cytosol | - | - | -
Dolichol Diffusion, Human (Uterus) | dolichol [endoplasmic reticulum] ⇌ dolichol [cytosol] | several | 3.6.1.43 | - | -
CTP:dolichol O-phosphotransferase | CTP + dolichol → CDP + dolichyl-phosphate + H+ | cytosol | 2.7.1.108 | DOLK | -
UDPglucose:Dolichyl-Phosphate Beta-D-Glucosyltransferase (Liver) | dolichyl-phosphate + UDP-glucose → dolichyl-D-glucosyl-phosphate + UDP | cytosol | 2.4.1.117 | ALG5 | 8280060
Dolichyl Beta-D-Glucosyl Phosphate Flippase (Liver) | dolichyl-D-glucosyl-phosphate [cytosol] → dolichyl-D-glucosyl-phosphate [endoplasmic reticulum] | several | - | - | 12137737
ALG6 alpha-1,3-glucosyltransferase | dolichyl-D-glucosyl-phosphate + G00007 → dolichyl-phosphate + G10598 + H+ | endoplasmic reticulum | 2.4.1.267 | ALG6 | -
ALG10 alpha-1,2-glucosyltransferase (dolichyl-phosphate) | dolichyl-phosphate + H2O → dolichol + Pi | endoplasmic reticulum | 2.4.1.256 | ALG10 | -
UDPglucose:dolichyl-phosphate beta-D-glucosyltransferase | dolichyl-phosphate + UDP-glucose → dolichyl-D-glucosyl-phosphate + UDP | endoplasmic reticulum | 2.4.1.117 | ALG5 | -
ALG8 alpha-1,3-glucosyltransferase | dolichyl-D-glucosyl-phosphate + G10598 → dolichyl-phosphate + G10599 + H+ | endoplasmic reticulum | 2.4.1.265 | ALG8 | -
dolichyl-D-glucosyl-phosphate to G00008 conversion | dolichyl-D-glucosyl-phosphate + G10599 → (Glc)3 (GlcNAc)2 (Man)9 (PP-Dol)1 + dolichyl-phosphate + H+ | endoplasmic reticulum | 2.4.1.256 | ALG10 or ALG10B or ALG8 | -
dolichyl-diphosphooligosaccharide-protein glycotransferase (G00008) | (Glc)3 (GlcNAc)2 (Man)9 (PP-Dol)1 + [protein]-L-asparagine → (alpha-D-Glucosyl)3-(alpha-D-mannosyl)8-beta-D-mannosyl-diacetylchitobiosyl-L-asparagine (protein) + dolichyl-diphosphate + H+ | endoplasmic reticulum | 2.4.99.18 | (RPN2 and DAD1 and STT3A and RPN1 and DDOST) or (TUSC3 and RPN2 and DAD1 and STT3B and RPN1 and DDOST) | -
mannosyl-oligosaccharide glucosidase | (alpha-D-Glucosyl)3-(alpha-D-mannosyl)8-beta-D-mannosyl-diacetylchitobiosyl-L-asparagine (protein) + H2O → (alpha-D-Glucosyl)2-(alpha-D-mannosyl)8-beta-D-mannosyl-diacetylchitobiosyl-L-asparagine (protein) + glucose | endoplasmic reticulum | 3.2.1.106 | MOGS | -
glucosidase II alpha subunit | (alpha-D-Glucosyl)2-(alpha-D-mannosyl)8-beta-D-mannosyl-diacetylchitobiosyl-L-asparagine (protein) + H2O → (alpha-D-Glucosyl)-(alpha-D-mannosyl)8-beta-D-mannosyl-diacetylchitobiosyl-L-asparagine (protein) + glucose | endoplasmic reticulum | 3.2.1.84 | GANAB | -
(alpha-D-Glucosyl)-(alpha-D... hydrolysis | (alpha-D-Glucosyl)-(alpha-D-mannosyl)8-beta-D-mannosyl-diacetylchitobiosyl-L-asparagine (protein) + H2O → glucosyl-(alpha-D-mannosyl)7-beta-D-mannosyl-diacetylchitobiosyl-L-asparagine, isoform C (protein) + mannose | endoplasmic reticulum | - | - | -
mannosyl-oligosaccharide 1,2-alpha-mannosidase | glucosyl-(alpha-D-mannosyl)7-beta-D-mannosyl-diacetylchitobiosyl-L-asparagine, isoform C (protein) + H2O → glucosyl-(alpha-D-mannosyl)6-beta-D-mannosyl-diacetylchitobiosyl-L-asparagine (protein) + mannose | endoplasmic reticulum | 3.2.1.113 | MAN1A1 or MAN1C1 or MAN1B1 or MAN1A2 | -
mannosyl-oligosaccharide 1,2-alpha-mannosidase | (alpha-D-Glucosyl)-(alpha-D-mannosyl)8-beta-D-mannosyl-diacetylchitobiosyl-L-asparagine (protein) + H2O → glucosyl-(alpha-D-mannosyl)7-beta-D-mannosyl-diacetylchitobiosyl-L-asparagine, isoform B (protein) + mannose | endoplasmic reticulum | 3.2.1.113 | MAN1A1 or MAN1C1 or MAN1B1 or MAN1A2 | -
glucosyl-(alpha-D-mannosyl)7... hydrolysis | glucosyl-(alpha-D-mannosyl)7-beta-D-mannosyl-diacetylchitobiosyl-L-asparagine, isoform B (protein) + H2O → glucosyl-(alpha-D-mannosyl)6-beta-D-mannosyl-diacetylchitobiosyl-L-asparagine (protein) + mannose | endoplasmic reticulum | - | - | -
(alpha-D-Glucosyl)-(alpha-D... hydrolysis | (alpha-D-Glucosyl)-(alpha-D-mannosyl)8-beta-D-mannosyl-diacetylchitobiosyl-L-asparagine (protein) + H2O → (alpha-D-mannosyl)8-beta-D-mannosyl-diacetylchitobiosyl-L-asparagine (protein) + glucose | endoplasmic reticulum | - | - | -
mannosyl-oligosaccharide 1,2-alpha-mannosidase | (alpha-D-mannosyl)8-beta-D-mannosyl-diacetylchitobiosyl-L-asparagine (protein) + H2O → (alpha-D-mannosyl)7-beta-D-mannosyl-diacetylchitobiosyl-L-asparagine, isoform B (protein) + mannose | endoplasmic reticulum | 3.2.1.113 | MAN1A1 or MAN1C1 or MAN1B1 or MAN1A2 | -
Dolichyl-diphosphate phosphohydrolase | dolichyl-diphosphate + H2O → dolichyl-phosphate + H+ + Pi | endoplasmic reticulum | 3.6.1.43 | DOLPP1 | -
dolichyl-D-glucosyl-phosphate hydrolysis | dolichyl-D-glucosyl-phosphate + H2O → dolichyl-phosphate + glucose + H+ | endoplasmic reticulum | - | - | -
dolichyl-phosphate N-acetylglucosaminephosphotransferase (dolichyl-phosphate) | dolichyl-phosphate + UDP-N-acetylglucosamine → N-acetyl-D-glucosaminyldiphosphodolichol + UMP | cytosol | 2.7.8.15 | DPAGT1 | -
N-acetylglucosaminyldiphosphodolichol N-acetylglucosaminyltransferase | N-acetyl-D-glucosaminyldiphosphodolichol + UDP-N-acetylglucosamine → H+ + N,N-chitobiosyldiphosphodolichol + UDP | cytosol | 2.4.1.141 | ALG13 or ALG14 | -
ALG1 chitobiosyldiphosphodolichol beta-mannosyltransferase (GDP-mannose) | GDP-mannose + N,N-chitobiosyldiphosphodolichol → beta-D-mannosyldiacetylchitobiosyldiphosphodolichol + GDP + H+ | cytosol | 2.4.1.142 | ALG1 | -
GDPmannose:glycolipid 1,3-alpha-D-mannosyltransferase | beta-D-mannosyldiacetylchitobiosyldiphosphodolichol + GDP-mannose → alpha-D-mannosyl-beta-D-mannosyl-diacetylchitobiosyldiphosphodolichol + GDP + H+ | cytosol | 2.4.1.132 | ALG2 | -
ALG2 alpha-1,3/1,6-mannosyltransferase | alpha-D-mannosyl-beta-D-mannosyl-diacetylchitobiosyldiphosphodolichol + GDP-mannose → G00005 + GDP + H+ | cytosol | 2.4.1.257 | ALG2 | -
GDP-mannose:glycolipid 1,2-alpha-D-mannosyltransferase | G00005 + GDP-mannose → G10526 + GDP + H+ | cytosol | 2.4.1.131 | ALG11 | -
GDP-mannose:glycolipid 1,2-alpha-D-mannosyltransferase | G10526 + GDP-mannose → G00006 + GDP + H+ | cytosol | 2.4.1.131 | ALG11 | -
GDPmannose:dolichyl-phosphate O-beta-D-mannosyltransferase | dolichyl-phosphate + GDP-mannose → dolichyl-phosphate-D-mannose + GDP | cytosol | 2.4.1.83 | (DPM1 and DPM2 and DPM3) or ALG12 | -
Dolichyl-diphosphate phosphohydrolase | dolichyl-diphosphate + H2O → dolichyl-phosphate + H+ + Pi | cytosol | 3.6.1.43 | DOLPP1 | -
ALG3 alpha-1,3-mannosyltransferase (dolichyl-phosphate-D-mannose) | dolichyl-phosphate-D-mannose + G00006 → dolichyl-phosphate + G10595 + H+ | endoplasmic reticulum | 2.4.1.258 | ALG3 | -
dolichyl-P-Man:Man6GlcNAc2-PP-dolichol alpha-1,2-mannosyltransferase | dolichyl-phosphate-D-mannose + G10595 → dolichyl-phosphate + G10596 + H+ | endoplasmic reticulum | 2.4.1.259 | (DPM1 and DPM2 and DPM3) or ALG9 | -
dolichyl-P-Man:Man7GlcNAc2-PP-dolichol alpha-1,6-mannosyltransferase | dolichyl-phosphate-D-mannose + G10596 → dolichyl-phosphate + G10597 + H+ | endoplasmic reticulum | 2.4.1.260 | ALG12 or ALG3 | -
ALG9 alpha-1,2-mannosyltransferase (dolichyl-phosphate-D-mannose) | dolichyl-phosphate-D-mannose + G10597 → dolichyl-phosphate + G00007 + H+ | endoplasmic reticulum | 2.4.1.261 | ALG9 | -
(alpha-D-Glucosyl)3-(alpha-D... hydrolysis | (alpha-D-Glucosyl)3-(alpha-D-mannosyl)8-beta-D-mannosyl-diacetylchitobiosyl-L-asparagine (protein) + 4 H2O → (alpha-D-mannosyl)7-beta-D-mannosyl-diacetylchitobiosyl-L-asparagine, isoform A (protein) + 3 glucose + mannose | Golgi apparatus | - | - | -
(alpha-D-Glucosyl)2-(alpha-D... hydrolysis | (alpha-D-Glucosyl)2-(alpha-D-mannosyl)8-beta-D-mannosyl-diacetylchitobiosyl-L-asparagine (protein) + 3 H2O → (alpha-D-mannosyl)7-beta-D-mannosyl-diacetylchitobiosyl-L-asparagine, isoform A (protein) + 2 glucose + mannose | Golgi apparatus | - | - | -
(alpha-D-Glucosyl)-(alpha-D... hydrolysis | (alpha-D-Glucosyl)-(alpha-D-mannosyl)8-beta-D-mannosyl-diacetylchitobiosyl-L-asparagine (protein) + 2 H2O → (alpha-D-mannosyl)7-beta-D-mannosyl-diacetylchitobiosyl-L-asparagine, isoform A (protein) + glucose + mannose | Golgi apparatus | - | - | -
glucosyl-(alpha-D-mannosyl)7... hydrolysis | glucosyl-(alpha-D-mannosyl)7-beta-D-mannosyl-diacetylchitobiosyl-L-asparagine, isoform C (protein) + 2 H2O → (alpha-D-mannosyl)6-beta-D-mannosyl-diacetylchitobiosyl-L-asparagine (protein) (C) + glucose + mannose | Golgi apparatus | - | - | -
glucosyl-(alpha-D-mannosyl)7... hydrolysis | glucosyl-(alpha-D-mannosyl)7-beta-D-mannosyl-diacetylchitobiosyl-L-asparagine, isoform B (protein) + 2 H2O → (alpha-D-mannosyl)6-beta-D-mannosyl-diacetylchitobiosyl-L-asparagine (protein) (B2) + glucose + mannose | Golgi apparatus | - | - | -
glucosyl-(alpha-D-mannosyl)6... hydrolysis | glucosyl-(alpha-D-mannosyl)6-beta-D-mannosyl-diacetylchitobiosyl-L-asparagine (protein) + 2 H2O → (alpha-D-mannosyl)5-beta-D-mannosyl-diacetylchitobiosyl-L-asparagine (protein) (B1) + glucose + mannose | Golgi apparatus | - | - | -
mannosyl-oligosaccharide 1,2-alpha-mannosidase | (alpha-D-mannosyl)8-beta-D-mannosyl-diacetylchitobiosyl-L-asparagine (protein) + H2O → (alpha-D-mannosyl)7-beta-D-mannosyl-diacetylchitobiosyl-L-asparagine, isoform A (protein) + mannose | Golgi apparatus | 3.2.1.113 | MAN1A1 or MAN1C1 or MAN1B1 or MAN1A2 | -
mannosyl-oligosaccharide 1,2-alpha-mannosidase | (alpha-D-mannosyl)8-beta-D-mannosyl-diacetylchitobiosyl-L-asparagine (protein) + H2O → (alpha-D-mannosyl)7-beta-D-mannosyl-diacetylchitobiosyl-L-asparagine, isoform C (protein) + mannose | Golgi apparatus | 3.2.1.113 | MAN1A1 or MAN1C1 or MAN1B1 or MAN1A2 | -
mannosyl-oligosaccharide 1,2-alpha-mannosidase | (alpha-D-mannosyl)7-beta-D-mannosyl-diacetylchitobiosyl-L-asparagine, isoform C (protein) + H2O → (alpha-D-mannosyl)6-beta-D-mannosyl-diacetylchitobiosyl-L-asparagine (protein) (C) + mannose | Golgi apparatus | 3.2.1.113 | MAN1A1 or MAN1C1 or MAN1B1 or MAN1A2 | -
mannosyl-oligosaccharide 1,2-alpha-mannosidase | (alpha-D-mannosyl)7-beta-D-mannosyl-diacetylchitobiosyl-L-asparagine, isoform B (protein) + H2O → (alpha-D-mannosyl)6-beta-D-mannosyl-diacetylchitobiosyl-L-asparagine (protein) (B1) + mannose | Golgi apparatus | 3.2.1.113 | MAN1A1 or MAN1C1 or MAN1B1 or MAN1A2 | -
mannosyl-oligosaccharide 1,2-alpha-mannosidase | (alpha-D-mannosyl)6-beta-D-mannosyl-diacetylchitobiosyl-L-asparagine (protein) (B1) + H2O → (alpha-D-mannosyl)5-beta-D-mannosyl-diacetylchitobiosyl-L-asparagine (protein) (B1) + mannose | Golgi apparatus | 3.2.1.113 | MAN1A1 or MAN1C1 or MAN1B1 or MAN1A2 | -
mannosyl-oligosaccharide 1,2-alpha-mannosidase | (alpha-D-mannosyl)7-beta-D-mannosyl-diacetylchitobiosyl-L-asparagine, isoform B (protein) + H2O → (alpha-D-mannosyl)6-beta-D-mannosyl-diacetylchitobiosyl-L-asparagine (protein) (B2) + mannose | Golgi apparatus | 3.2.1.113 | MAN1A1 or MAN1C1 or MAN1B1 or MAN1A2 | -
alpha-L-fucosidase (PA6) | H2O + PA6 → 6-deoxy-L-galactose + de-Fuc form of PA6 | extracellular | 3.2.1.51 | FUCA2 or FUCA1 | -
alpha-L-fucosidase (PA6) | H2O + PA6 → 6-deoxy-L-galactose + de-Fuc form of PA6 | lysosome | 3.2.1.51 | FUCA2 or FUCA1 | -
aspartylglucosaminidase (de-Fuc form of PA6) | de-Fuc form of PA6 + H2O → [protein]-L-asparagine + de-Fuc form of PA6 (wo peptide linkage) | lysosome | 3.5.1.26 | AGA | -
endo-beta-N-acetylglucosaminidase (de-Fuc form of PA6 (wo peptide linkage)) | de-Fuc form of PA6 (wo peptide linkage) + H2O → de-Fuc, GlcNAc removed PA6 (wo peptide linkage) + N-acetylglucosamine | lysosome | 3.2.1.96 | ENGASE | -
carboxypeptidase C (de-Fuc, GlcNAc removed PA6 (wo peptide linkage)) | de-Fuc, GlcNAc removed PA6 (wo peptide linkage) + 2 H2O → l2n2m2mn + 2 N-acetylneuraminate | lysosome | 3.4.16.5, 3.2.1.18, 3.2.1.23 | CTSA or NEU2 or NEU3 or GLB1 or NEU4 or NEU1 | -
N-acetylgalactosamine-6-sulfatase (l2n2m2mn) | 2 H2O + l2n2m2mn → 2 galactose + n2m2mn | lysosome | 3.1.6.4, 3.2.1.18, 3.2.1.23, 3.4.16.5 | CTSA and GALNS and GLB1 and NEU1 | -
beta-N-acetylhexosaminidase (n2m2mn) | 2 H2O + n2m2mn → (alpha-D-mannosyl)2-beta-D-mannosyl-N-acetylglucosamine + 2 N-acetylglucosamine | lysosome | 3.2.1.52 | HEXB or HEXD or HEXA | -
alpha-mannosidase ((alpha-D-mannosyl)2-beta-D-mannosyl-N-acetylglucosamine) | (alpha-D-mannosyl)2-beta-D-mannosyl-N-acetylglucosamine + 2 H2O → beta-1,4-mannose-N-acetylglucosamine + 2 mannose | lysosome | 3.2.1.24 | MAN2B2 or MAN2B1 or MAN2C1 | -
mannosidase beta (beta-1,4-mannose-N-acetylglucosamine) | beta-1,4-mannose-N-acetylglucosamine + H2O → mannose + N-acetylglucosamine | lysosome | 3.2.1.25 | MANBA | -
aspartylglucosaminidase (n2m2nmasn) | H2O + n2m2nmasn → [protein]-L-asparagine + n2m2nm | lysosome | 3.5.1.26 | AGA | -
endo-beta-N-acetylglucosaminidase (n2m2nm) | H2O + n2m2nm → n2m2nmn + N-acetylglucosamine | lysosome | 3.2.1.96 | ENGASE | -
beta-N-acetylhexosaminidase (n2m2nmn) | 3 H2O + n2m2nmn → (alpha-D-mannosyl)2-beta-D-mannosyl-N-acetylglucosamine + 3 N-acetylglucosamine | lysosome | 3.2.1.52 | HEXB or HEXD | -
tetrahydrofolate synthase (farnesyl-PP) | farnesyl-PP + isopentenyl-pPP → PPi + trans,trans,cis-geranyl-geranyl-pp | cytosol | 6.3.2.17 | - | -

Genes: MAN2C1, ENGASE, GGPS1, FDPS, NEU2, NEU4, ALG5, DHDDS, DOLPP1, ALG10, DOLK, DPAGT1, ALG13, ALG14, ALG1, ALG2, ALG11, DPM1, DPM2, DPM3, ALG12, ALG3, ALG9, ALG6, ALG8, ALG10B, RPN2, DAD1, STT3A, RPN1, DDOST, TUSC3, STT3B, MOGS, GANAB, MAN1A1, MAN1C1, MAN1B1, MAN1A2, MGAT1, MAN2A1, MAN2A2, MGAT2, MGAT3, MGAT4A, MGAT4B, MGAT4C, MGAT5, FUT8, B4GALT1, B4GALT2, B4GALT5, B4GALT3, ST6GAL1, ST6GAL2, MAN2B2, MAN2B1, MANBA, AGA, CTSA, NEU3, GLB1, NEU1, GALNS, HEXB, HEXD, HEXA, FUCA2, FUCA1